allOutput (diCenzo-GC/S_meliloti_pSymA_swapping): Reactions with no subsystem (part 3 of 4)
Organism: an organism or community that the file does not name
453 reactions and 370 genes.

201. glycerol-3-phosphate acyltransferase (C18:1) (rxn08552_c0), EC 2.3.1.15
   Octadecenoyl-ACP + Glycerol-3-phosphate => ACP + 1-octadec-11-enoyl-sn-glycerol 3-phosphate  (cytosol)
   Genes: Annotated_BL225C.CDS.1000 and Annotated_BL225C.CDS.7988

202. Lysophospholipase L1 (2-acylglycerophosphotidate, n-C18:1) (periplasm) (rxn08802_c0), EC 3.1.1.5
   H2O + 1-octadec-11-enoyl-sn-glycerol 3-phosphate <=> H+ + octadecenoate + Glycerol-3-phosphate  (cytosol)
   Genes: Annotated_BL225C.CDS.9786 or Annotated_BL225C.CDS.9158

203. glycerol-3-phosphate acyltransferase (C12:0) (rxn08546_c0), EC 2.3.1.15
   Glycerol-3-phosphate + Dodecanoyl-ACP => ACP + 1-dodecanoyl-sn-glycerol 3-phosphate  (cytosol)
   Genes: Annotated_BL225C.CDS.1000 and Annotated_BL225C.CDS.7988

204. 1-tetradecanoyl-sn-glycerol 3-phosphate O-acyltransferase (n-C12:0) (rxn08083_c0), EC 2.3.1.51
   Dodecanoyl-ACP + 1-dodecanoyl-sn-glycerol 3-phosphate => ACP + 1,2-didodecanoyl-sn-glycerol 3-phosphate  (cytosol)
   Genes: Annotated_BL225C.CDS.7271 or Annotated_BL225C.CDS.7185

205. Lysophospholipase L1 (2-acylglycerophosphotidate, n-C12:0) (periplasm) (rxn08796_c0), EC 3.1.1.5
   H2O + 1-dodecanoyl-sn-glycerol 3-phosphate <=> H+ + Glycerol-3-phosphate + ddca  (cytosol)
   Genes: Annotated_BL225C.CDS.9786 or Annotated_BL225C.CDS.9158

206. glycerol-3-phosphate acyltransferase (C14:0) (rxn08547_c0), EC 2.3.1.15
   Myristoyl-ACP + Glycerol-3-phosphate => ACP + 1-tetradecanoyl-sn-glycerol 3-phosphate  (cytosol)
   Genes: Annotated_BL225C.CDS.1000 and Annotated_BL225C.CDS.7988

207. Lysophospholipase L1 (2-acylglycerophosphotidate, n-C14:0) (periplasm) (rxn08797_c0), EC 3.1.1.5
   H2O + 1-tetradecanoyl-sn-glycerol 3-phosphate <=> H+ + Myristic acid + Glycerol-3-phosphate  (cytosol)
   Genes: Annotated_BL225C.CDS.9786 or Annotated_BL225C.CDS.9158

208. glycerol-3-phosphate acyltransferase (C14:1) (rxn08548_c0), EC 2.3.1.15
   Tetradecenoyl-ACP + Glycerol-3-phosphate => ACP + 1-tetradec-7-enoyl-sn-glycerol 3-phosphate  (cytosol)
   Genes: Annotated_BL225C.CDS.1000 and Annotated_BL225C.CDS.7988

209. 1-tetradec-7-enoyl-sn-glycerol 3-phosphate O-acyltransferase (n-C14:1) (rxn08085_c0), EC 2.3.1.51
   Tetradecenoyl-ACP + 1-tetradec-7-enoyl-sn-glycerol 3-phosphate => ACP + 1,2-ditetradec-7-enoyl-sn-glycerol 3-phosphate  (cytosol)
   Genes: Annotated_BL225C.CDS.7271 or Annotated_BL225C.CDS.7185

210. diacylglycerol kinase (n-C14:1) (rxn08296_c0), EC 2.7.1.107
   ATP + 1,2-Diacyl-sn-glycerol ditetradec-7-enoyl <=> ADP + 1,2-ditetradec-7-enoyl-sn-glycerol 3-phosphate  (cytosol)
   Genes: Annotated_BL225C.CDS.8767

211. CDP-diacylglycerol synthetase (n-C14:1) (rxn08308_c0), EC 2.7.7.41
   1,2-ditetradec-7-enoyl-sn-glycerol 3-phosphate + CTP <=> PPi + CDP-1,2-ditetradec-7-enoylglycerol  (cytosol)
   Genes: Annotated_BL225C.CDS.7272 or Annotated_BL225C.CDS.8272

212. Phosphatidylglycerol synthase (n-C14:1) (rxn09110_c0), EC 2.7.8.5
   Glycerol-3-phosphate + CDP-1,2-ditetradec-7-enoylglycerol <=> CMP + Phosphatidylglycerophosphate ditetradec-7-enoyl  (cytosol)
   Genes: Annotated_BL225C.CDS.7270 or Annotated_BL225C.CDS.7936

213. phosphatidylglycerol phosphate phosphatase (n-C14:1) (rxn09103_c0), EC 3.1.3.27
   H2O + Phosphatidylglycerophosphate ditetradec-7-enoyl => H+ + Phosphate + Phosphatidylglycerol ditetradec-7-enoyl  (cytosol)
   Genes: Annotated_BL225C.CDS.10213

214. Phosphatidylserine syntase (n-C14:1) (rxn09207_c0), EC 2.7.8.8
   L-Serine + CDP-1,2-ditetradec-7-enoylglycerol => H+ + CMP + phosphatidylserine ditetradec-7-enoyl  (cytosol)
   Genes: Annotated_BL225C.CDS.7888 or (Annotated_BL225C.CDS.4598)

215. Phosphatidylserine decarboxylase (n-C14:1) (rxn09199_c0), EC 4.1.1.65
   2 H+ + phosphatidylserine ditetradec-7-enoyl <=> CO2 + phosphatidylethanolamine ditetradec-7-enoyl  (cytosol)
   Genes: Annotated_BL225C.CDS.7887

216. Lysophospholipase L1 (2-acylglycerophosphotidate, n-C14:1) (periplasm) (rxn08798_c0), EC 3.1.1.5
   H2O + 1-tetradec-7-enoyl-sn-glycerol 3-phosphate => tetradecenoate + H+ + Glycerol-3-phosphate  (cytosol)
   Genes: Annotated_BL225C.CDS.9786 or Annotated_BL225C.CDS.9158

217. glycerol-3-phosphate acyltransferase (C16:0) (rxn08549_c0), EC 2.3.1.15
   Palmitoyl-ACP + Glycerol-3-phosphate => ACP + 1-hexadecanoyl-sn-glycerol 3-phosphate  (cytosol)
   Genes: Annotated_BL225C.CDS.1000 and Annotated_BL225C.CDS.7988

218. 1-hexadecanoyl-sn-glycerol 3-phosphate O-acyltransferase (n-C16:0) (rxn08086_c0), EC 2.3.1.51
   Palmitoyl-ACP + 1-hexadecanoyl-sn-glycerol 3-phosphate => ACP + 1,2-dihexadecanoyl-sn-glycerol 3-phosphate  (cytosol)
   Genes: Annotated_BL225C.CDS.7271 or Annotated_BL225C.CDS.7185

219. diacylglycerol kinase (n-C16:0) (rxn08297_c0), EC 2.7.1.107
   ATP + 1,2-Diacyl-sn-glycerol dihexadecanoyl <=> ADP + 1,2-dihexadecanoyl-sn-glycerol 3-phosphate  (cytosol)
   Genes: Annotated_BL225C.CDS.8767

220. CDP-diacylglycerol synthetase (n-C16:0) (rxn08309_c0), EC 2.7.7.41
   1,2-dihexadecanoyl-sn-glycerol 3-phosphate + CTP <=> PPi + CDP-1,2-dihexadecanoylglycerol  (cytosol)
   Genes: Annotated_BL225C.CDS.7272 or Annotated_BL225C.CDS.8272

221. Phosphatidylglycerol synthase (n-C16:0) (rxn09111_c0), EC 2.7.8.5
   Glycerol-3-phosphate + CDP-1,2-dihexadecanoylglycerol <=> CMP + Phosphatidylglycerophosphate dihexadecanoyl  (cytosol)
   Genes: Annotated_BL225C.CDS.7270 or Annotated_BL225C.CDS.7936

222. phosphatidylglycerol phosphate phosphatase (n-C16:0) (rxn09104_c0), EC 3.1.3.27
   H2O + Phosphatidylglycerophosphate dihexadecanoyl => H+ + Phosphate + Phosphatidylglycerol dihexadecanoyl  (cytosol)
   Genes: Annotated_BL225C.CDS.10213

223. Phosphatidylserine syntase (n-C16:0) (rxn09208_c0), EC 2.7.8.8
   L-Serine + CDP-1,2-dihexadecanoylglycerol => H+ + CMP + phosphatidylserine dihexadecanoyl  (cytosol)
   Genes: Annotated_BL225C.CDS.7888 or (Annotated_BL225C.CDS.4598)

224. Phosphatidylserine decarboxylase (n-C16:0) (rxn09200_c0), EC 4.1.1.65
   2 H+ + phosphatidylserine dihexadecanoyl <=> CO2 + phosphatidylethanolamine dihexadecanoyl  (cytosol)
   Genes: Annotated_BL225C.CDS.7887

225. Lysophospholipase L1 (2-acylglycerophosphotidate, n-C16:0) (periplasm) (rxn08799_c0), EC 3.1.1.5
   H2O + 1-hexadecanoyl-sn-glycerol 3-phosphate <=> H+ + Palmitate + Glycerol-3-phosphate  (cytosol)
   Genes: Annotated_BL225C.CDS.9786 or Annotated_BL225C.CDS.9158

226. glycerol-3-phosphate acyltransferase (C16:1) (rxn08550_c0), EC 2.3.1.15
   Glycerol-3-phosphate + Hexadecenoyl-ACP => ACP + 1-hexadec-9-enoyl-sn-glycerol 3-phosphate  (cytosol)
   Genes: Annotated_BL225C.CDS.1000 and Annotated_BL225C.CDS.7988

227. 1-hexadec-7-enoyl-sn-glycerol 3-phosphate O-acyltransferase (n-C16:1) (rxn08087_c0), EC 2.3.1.51
   1-hexadec-9-enoyl-sn-glycerol 3-phosphate + Hexadecenoyl-ACP => ACP + 1,2-dihexadec-9-enoyl-sn-glycerol 3-phosphate  (cytosol)
   Genes: Annotated_BL225C.CDS.7271 or Annotated_BL225C.CDS.7185

228. diacylglycerol kinase (n-C16:1) (rxn08298_c0), EC 2.7.1.107
   ATP + 1,2-Diacyl-sn-glycerol dihexadec-9-enoyl <=> ADP + 1,2-dihexadec-9-enoyl-sn-glycerol 3-phosphate  (cytosol)
   Genes: Annotated_BL225C.CDS.8767

229. CDP-diacylglycerol synthetase (n-C16:1) (rxn08310_c0), EC 2.7.7.41
   1,2-dihexadec-9-enoyl-sn-glycerol 3-phosphate + CTP <=> PPi + CDP-1,2-dihexadec-9-enoylglycerol  (cytosol)
   Genes: Annotated_BL225C.CDS.7272 or Annotated_BL225C.CDS.8272

230. Phosphatidylglycerol synthase (n-C16:1) (rxn09112_c0), EC 2.7.8.5
   Glycerol-3-phosphate + CDP-1,2-dihexadec-9-enoylglycerol <=> CMP + Phosphatidylglycerophosphate dihexadec-9-enoyl  (cytosol)
   Genes: Annotated_BL225C.CDS.7270 or Annotated_BL225C.CDS.7936

231. phosphatidylglycerol phosphate phosphatase (n-C16:1) (rxn09105_c0), EC 3.1.3.27
   H2O + Phosphatidylglycerophosphate dihexadec-9-enoyl => H+ + Phosphate + Phosphatidylglycerol dihexadec-9-enoyl  (cytosol)
   Genes: Annotated_BL225C.CDS.10213

232. Phosphatidylserine syntase (n-C16:1) (rxn09209_c0), EC 2.7.8.8
   L-Serine + CDP-1,2-dihexadec-9-enoylglycerol => H+ + CMP + phosphatidylserine dihexadec-9-enoyl  (cytosol)
   Genes: Annotated_BL225C.CDS.7888 or (Annotated_BL225C.CDS.4598)

233. Phosphatidylserine decarboxylase (n-C16:1) (rxn09201_c0), EC 4.1.1.65
   2 H+ + phosphatidylserine dihexadec-9-enoyl <=> CO2 + phosphatidylethanolamine dihexadec-9enoyl  (cytosol)
   Genes: Annotated_BL225C.CDS.7887

234. Lysophospholipase L1 (2-acylglycerophosphotidate, n-C16:1) (periplasm) (rxn08800_c0), EC 3.1.1.5
   H2O + 1-hexadec-9-enoyl-sn-glycerol 3-phosphate <=> H+ + Glycerol-3-phosphate + hexadecenoate  (cytosol)
   Genes: Annotated_BL225C.CDS.9786 or Annotated_BL225C.CDS.9158

235. glycerol-3-phosphate acyltransferase (C18:0) (rxn08551_c0), EC 2.3.1.15
   Octadecanoyl-ACP + Glycerol-3-phosphate => ACP + 1-octadecanoyl-sn-glycerol 3-phosphate  (cytosol)
   Genes: Annotated_BL225C.CDS.1000 and Annotated_BL225C.CDS.7988

236. Lysophospholipase L1 (2-acylglycerophosphotidate, n-C18:0) (periplasm) (rxn08801_c0), EC 3.1.1.5
   H2O + 1-octadecanoyl-sn-glycerol 3-phosphate <=> H+ + Glycerol-3-phosphate + ocdca  (cytosol)
   Genes: Annotated_BL225C.CDS.9786 or Annotated_BL225C.CDS.9158

237. glycerol-3-phosphate dehydrogenase (menaquinone-8) (rxn08557_c0), EC 1.1.99.5
   Glycerol-3-phosphate + Menaquinone 8 => Glycerone-phosphate + Menaquinol 8  (cytosol)
   Genes: Annotated_BL225C.CDS.9976

238. Lysophospholipase L2 (2-acylglycerophosphotidate, n-C12:0) (rxn08817_c0), EC 3.1.1.5
   H2O + 2-dodecanoyl-sn-glycerol 3-phosphate <=> H+ + Glycerol-3-phosphate + ddca  (cytosol)
   Genes: Annotated_BL225C.CDS.9786 or Annotated_BL225C.CDS.9158

239. Lysophospholipase L2 (2-acylglycerophosphotidate, n-C14:0) (rxn08818_c0), EC 3.1.1.5
   H2O + 2-tetradecanoyl-sn-glycerol 3-phosphate <=> H+ + Myristic acid + Glycerol-3-phosphate  (cytosol)
   Genes: Annotated_BL225C.CDS.9786 or Annotated_BL225C.CDS.9158

240. Lysophospholipase L2 (2-acylglycerophosphotidate, n-C16:0) (rxn08820_c0), EC 3.1.1.5
   H2O + 2-hexadecanoyl-sn-glycerol 3-phosphate <=> H+ + Palmitate + Glycerol-3-phosphate  (cytosol)
   Genes: Annotated_BL225C.CDS.9786 or Annotated_BL225C.CDS.9158

241. Lysophospholipase L2 (2-acylglycerophosphotidate, n-C16:1) (rxn08821_c0), EC 3.1.1.5
   H2O + 2-hexadec-9-enoyl-sn-glycerol 3-phosphate <=> H+ + Glycerol-3-phosphate + hexadecenoate  (cytosol)
   Genes: Annotated_BL225C.CDS.9786 or Annotated_BL225C.CDS.9158

242. Lysophospholipase L2 (2-acylglycerophosphotidate, n-C18:0) (rxn08822_c0), EC 3.1.1.5
   H2O + 2-octadecanoyl-sn-glycerol 3-phosphate <=> H+ + Glycerol-3-phosphate + ocdca  (cytosol)
   Genes: Annotated_BL225C.CDS.9786 or Annotated_BL225C.CDS.9158

243. Lysophospholipase L2 (2-acylglycerophosphotidate, n-C18:1) (rxn08823_c0), EC 3.1.1.5
   H2O + 2-octadec-11-enoyl-sn-glycerol 3-phosphate <=> H+ + octadecenoate + Glycerol-3-phosphate  (cytosol)
   Genes: Annotated_BL225C.CDS.9786 or Annotated_BL225C.CDS.9158

244. Phosphatidylglycerol synthase (n-C14:0) (rxn09109_c0), EC 2.7.8.5
   Glycerol-3-phosphate + CDP-1,2-ditetradecanoylglycerol <=> CMP + Phosphatidylglycerophosphate ditetradecanoyl  (cytosol)
   Genes: Annotated_BL225C.CDS.7270 or Annotated_BL225C.CDS.7936

245. phosphatidylglycerol phosphate phosphatase (n-C14:0) (rxn09102_c0), EC 3.1.3.27
   H2O + Phosphatidylglycerophosphate ditetradecanoyl => H+ + Phosphate + Phosphatidylglycerol ditetradecanoyl  (cytosol)
   Genes: Annotated_BL225C.CDS.10213

246. palmitoyl-glycerol-3-phosphate O-acyltransferase (rxn10202_c0), EC 2.3.1.15
   Glycerol-3-phosphate + Palmitoyl-CoA => CoA + 1-hexadecanoyl-sn-glycerol 3-phosphate  (cytosol)
   Genes: Annotated_BL225C.CDS.1000 and Annotated_BL225C.CDS.7988

247. palmitoyl-1-acylglycerol-3-phosphate O-acyltransferase (rxn10211_c0), EC 2.3.1.51
   Palmitoyl-CoA + 1-hexadecanoyl-sn-glycerol 3-phosphate => CoA + 1,2-dihexadecanoyl-sn-glycerol 3-phosphate  (cytosol)
   Genes: Annotated_BL225C.CDS.7271 or Annotated_BL225C.CDS.7185

248. myristoyl-glycerol-3-phosphate O-acyltransferase (rxn10203_c0), EC 2.3.1.15
   Glycerol-3-phosphate + Myristoyl-CoA => CoA + 1-tetradecanoyl-sn-glycerol 3-phosphate  (cytosol)
   Genes: Annotated_BL225C.CDS.1000 and Annotated_BL225C.CDS.7988

249. myristoyl-1-acylglycerol-3-phosphate O-acyltransferase (rxn10212_c0), EC 2.3.1.51
   Myristoyl-CoA + 1-tetradecanoyl-sn-glycerol 3-phosphate => CoA + 1,2-ditetradecanoyl-sn-glycerol 3-phosphate  (cytosol)
   Genes: Annotated_BL225C.CDS.7271 or Annotated_BL225C.CDS.7185

250. CDP-diacylglycerol synthetase (n-C14:0) (rxn08307_c0), EC 2.7.7.41
   1,2-ditetradecanoyl-sn-glycerol 3-phosphate + CTP <=> PPi + CDP-1,2-ditetradecanoylglycerol  (cytosol)
   Genes: Annotated_BL225C.CDS.7272 or Annotated_BL225C.CDS.8272

251. Phosphatidylserine syntase (n-C14:0) (rxn09206_c0), EC 2.7.8.8
   L-Serine + CDP-1,2-ditetradecanoylglycerol => H+ + CMP + phosphatidylserine ditetradecanoyl  (cytosol)
   Genes: Annotated_BL225C.CDS.7888 or (Annotated_BL225C.CDS.4598)

252. Phosphatidylserine decarboxylase (n-C14:0) (rxn09198_c0), EC 4.1.1.65
   2 H+ + phosphatidylserine ditetradecanoyl <=> CO2 + phosphatidylethanolamine ditetradecanoyl  (cytosol)
   Genes: Annotated_BL225C.CDS.7887

253. isotetradecanoyl-glycerol-3-phosphate O-acyltransferase (rxn10207_c0), EC 2.3.1.15
   Glycerol-3-phosphate + fa1coa => CoA + 1-isotetradecanoyl-sn-glycerol 3-phosphate  (cytosol)
   Genes: Annotated_BL225C.CDS.1000 and Annotated_BL225C.CDS.7988

254. isotetradecanoyl-1-acylglycerol-3-phosphate O-acyltransferase (rxn10216_c0), EC 2.3.1.51
   fa1coa + 1-isotetradecanoyl-sn-glycerol 3-phosphate => CoA + 1,2-diisotetradecanoyl-sn-glycerol 3-phosphate  (cytosol)
   Genes: Annotated_BL225C.CDS.7271 or Annotated_BL225C.CDS.7185

255. isotetradecanoyl-Diacylglycerol kinase (rxn10255_c0), EC 2.7.1.107
   ATP + 1,2-Diisotetradecanoyl-sn-glycerol <=> ADP + 1,2-diisotetradecanoyl-sn-glycerol 3-phosphate  (cytosol)
   Genes: Annotated_BL225C.CDS.8767

256. isotetradecanoyl-phosphatidate cytidylyltransferase (rxn10222_c0), EC 2.7.7.41
   1,2-diisotetradecanoyl-sn-glycerol 3-phosphate + CTP <=> PPi + CDP-1,2-diisotetradecanoylglycerol  (cytosol)
   Genes: Annotated_BL225C.CDS.7272 or Annotated_BL225C.CDS.8272

257. isotetradecanoyl-CDPdiacylglycerol-serine O-phosphatidyltransferase (rxn10228_c0), EC 2.7.8.8
   L-Serine + CDP-1,2-diisotetradecanoylglycerol => H+ + CMP + Diisotetradecanoylphosphatidylserine  (cytosol)
   Genes: Annotated_BL225C.CDS.7888 or (Annotated_BL225C.CDS.4598)

258. isotetradecanoyl-phosphatidylserine decarboxylase (rxn10234_c0), EC 4.1.1.65
   2 H+ + Diisotetradecanoylphosphatidylserine <=> CO2 + Diisotetradecanoylphosphatidylethanolamine  (cytosol)
   Genes: Annotated_BL225C.CDS.7887

259. isotetradecanoyl-CDPdiacylglycerol:sn-glycerol-3-phosphate 3-phosphatidyltransferase (rxn10261_c0), EC 2.7.8.5
   Glycerol-3-phosphate + CDP-1,2-diisotetradecanoylglycerol <=> CMP + Diisotetradecanoylphosphatidylglycerophosphate  (cytosol)
   Genes: Annotated_BL225C.CDS.7270 or Annotated_BL225C.CDS.7936

260. isotetradecanoyl-Phosphatidylglycerophosphate phosphohydrolase (rxn10267_c0), EC 3.1.3.27
   H2O + Diisotetradecanoylphosphatidylglycerophosphate => H+ + Phosphate + Diisotetradecanoylphosphatidylglycerol  (cytosol)
   Genes: Annotated_BL225C.CDS.10213

261. isopentadecanoyl-glycerol-3-phosphate O-acyltransferase (rxn10208_c0), EC 2.3.1.15
   Glycerol-3-phosphate + fa3coa => CoA + 1-isopentadecanoyl-sn-glycerol 3-phosphate  (cytosol)
   Genes: Annotated_BL225C.CDS.1000 and Annotated_BL225C.CDS.7988

262. isopentadecanoyl-1-acylglycerol-3-phosphate O-acyltransferase (rxn10217_c0), EC 2.3.1.51
   fa3coa + 1-isopentadecanoyl-sn-glycerol 3-phosphate => CoA + 1,2-diisopentadecanoyl-sn-glycerol 3-phosphate  (cytosol)
   Genes: Annotated_BL225C.CDS.7271 or Annotated_BL225C.CDS.7185

263. isopentadecanoyl-Diacylglycerol kinase (rxn10256_c0), EC 2.7.1.107
   ATP + 1,2-Diisopentadecanoyl-sn-glycerol <=> ADP + 1,2-diisopentadecanoyl-sn-glycerol 3-phosphate  (cytosol)
   Genes: Annotated_BL225C.CDS.8767

264. isopentadecanoyl-phosphatidate cytidylyltransferase (rxn10223_c0), EC 2.7.7.41
   1,2-diisopentadecanoyl-sn-glycerol 3-phosphate + CTP <=> PPi + CDP-1,2-diisopentadecanoylglycerol  (cytosol)
   Genes: Annotated_BL225C.CDS.7272 or Annotated_BL225C.CDS.8272

265. isopentadecanoyl-CDPdiacylglycerol-serine O-phosphatidyltransferase (rxn10229_c0), EC 2.7.8.8
   L-Serine + CDP-1,2-diisopentadecanoylglycerol => H+ + CMP + Diisopentadecanoylphosphatidylserine  (cytosol)
   Genes: Annotated_BL225C.CDS.7888 or (Annotated_BL225C.CDS.4598)

266. isopentadecanoyl-phosphatidylserine decarboxylase (rxn10235_c0), EC 4.1.1.65
   2 H+ + Diisopentadecanoylphosphatidylserine <=> CO2 + Diisopentadecanoylphosphatidylethanolamine  (cytosol)
   Genes: Annotated_BL225C.CDS.7887

267. isopentadecanoyl-CDPdiacylglycerol:sn-glycerol-3-phosphate 3-phosphatidyltransferase (rxn10262_c0), EC 2.7.8.5
   Glycerol-3-phosphate + CDP-1,2-diisopentadecanoylglycerol <=> CMP + Diisopentadecanoylphosphatidylglycerophosphate  (cytosol)
   Genes: Annotated_BL225C.CDS.7270 or Annotated_BL225C.CDS.7936

268. isopentadecanoyl-Phosphatidylglycerophosphate phosphohydrolase (rxn10268_c0), EC 3.1.3.27
   H2O + Diisopentadecanoylphosphatidylglycerophosphate => H+ + Phosphate + Diisopentadecanoylphosphatidylglycerol  (cytosol)
   Genes: Annotated_BL225C.CDS.10213

269. anteisopentadecanoyl-glycerol-3-phosphate O-acyltransferase (rxn10209_c0), EC 2.3.1.15
   Glycerol-3-phosphate + fa4coa => CoA + 1-anteisopentadecanoyl-sn-glycerol 3-phosphate  (cytosol)
   Genes: Annotated_BL225C.CDS.1000 and Annotated_BL225C.CDS.7988

270. anteisopentadecanoyl-1-acylglycerol-3-phosphate O-acyltransferase (rxn10218_c0), EC 2.3.1.51
   fa4coa + 1-anteisopentadecanoyl-sn-glycerol 3-phosphate => CoA + 1,2-dianteisopentadecanoyl-sn-glycerol 3-phosphate  (cytosol)
   Genes: Annotated_BL225C.CDS.7271 or Annotated_BL225C.CDS.7185

271. anteisopentadecanoyl-Diacylglycerol kinase (rxn10257_c0), EC 2.7.1.107
   ATP + 1,2-Dianteisopentadecanoyl-sn-glycerol <=> ADP + 1,2-dianteisopentadecanoyl-sn-glycerol 3-phosphate  (cytosol)
   Genes: Annotated_BL225C.CDS.8767

272. anteisopentadecanoyl-phosphatidate cytidylyltransferase (rxn10224_c0), EC 2.7.7.41
   1,2-dianteisopentadecanoyl-sn-glycerol 3-phosphate + CTP <=> PPi + CDP-1,2-dianteisopentadecanoylglycerol  (cytosol)
   Genes: Annotated_BL225C.CDS.7272 or Annotated_BL225C.CDS.8272

273. anteisopentadecanoyl-CDPdiacylglycerol-serine O-phosphatidyltransferase (rxn10230_c0), EC 2.7.8.8
   L-Serine + CDP-1,2-dianteisopentadecanoylglycerol => H+ + CMP + Dianteisopentadecanoylphosphatidylserine  (cytosol)
   Genes: Annotated_BL225C.CDS.7888 or (Annotated_BL225C.CDS.4598)

274. anteisopentadecanoyl-phosphatidylserine decarboxylase (rxn10236_c0), EC 4.1.1.65
   2 H+ + Dianteisopentadecanoylphosphatidylserine <=> CO2 + Dianteisopentadecanoylphosphatidylethanolamine  (cytosol)
   Genes: Annotated_BL225C.CDS.7887

275. anteisopentadecanoyl-CDPdiacylglycerol:sn-glycerol-3-phosphate 3-phosphatidyltransferase (rxn10263_c0), EC 2.7.8.5
   Glycerol-3-phosphate + CDP-1,2-dianteisopentadecanoylglycerol <=> CMP + Dianteisopentadecanoylphosphatidylglycerophosphate  (cytosol)
   Genes: Annotated_BL225C.CDS.7270 or Annotated_BL225C.CDS.7936

276. anteisopentadecanoyl-Phosphatidylglycerophosphate phosphohydrolase (rxn10269_c0), EC 3.1.3.27
   H2O + Dianteisopentadecanoylphosphatidylglycerophosphate => H+ + Phosphate + Dianteisopentadecanoylphosphatidylglycerol  (cytosol)
   Genes: Annotated_BL225C.CDS.10213

277. isohexadecanoyl-glycerol-3-phosphate O-acyltransferase (rxn10210_c0), EC 2.3.1.15
   Glycerol-3-phosphate + fa6coa => CoA + 1-isohexadecanoyl-sn-glycerol 3-phosphate  (cytosol)
   Genes: Annotated_BL225C.CDS.1000 and Annotated_BL225C.CDS.7988

278. isohexadecanoyl-1-acylglycerol-3-phosphate O-acyltransferase (rxn10219_c0), EC 2.3.1.51
   fa6coa + 1-isohexadecanoyl-sn-glycerol 3-phosphate => CoA + 1,2-diisohexadecanoyl-sn-glycerol 3-phosphate  (cytosol)
   Genes: Annotated_BL225C.CDS.7271 or Annotated_BL225C.CDS.7185

279. isohexadecanoyl-Diacylglycerol kinase (rxn10258_c0), EC 2.7.1.107
   ATP + 1,2-Diisohexadecanoyl-sn-glycerol <=> ADP + 1,2-diisohexadecanoyl-sn-glycerol 3-phosphate  (cytosol)
   Genes: Annotated_BL225C.CDS.8767

280. isohexadecanoyl-phosphatidate cytidylyltransferase (rxn10225_c0), EC 2.7.7.41
   1,2-diisohexadecanoyl-sn-glycerol 3-phosphate + CTP <=> PPi + CDP-1,2-diisohexadecanoylglycerol  (cytosol)
   Genes: Annotated_BL225C.CDS.7272 or Annotated_BL225C.CDS.8272

281. isohexadecanoyl-CDPdiacylglycerol-serine O-phosphatidyltransferase (rxn10231_c0), EC 2.7.8.8
   L-Serine + CDP-1,2-diisohexadecanoylglycerol => H+ + CMP + Diisohexadecanoylphosphatidylserine  (cytosol)
   Genes: Annotated_BL225C.CDS.7888 or (Annotated_BL225C.CDS.4598)

282. isohexadecanoyl-phosphatidylserine decarboxylase (rxn10237_c0), EC 4.1.1.65
   2 H+ + Diisohexadecanoylphosphatidylserine <=> CO2 + Diisohexadecanoylphosphatidylethanolamine  (cytosol)
   Genes: Annotated_BL225C.CDS.7887

283. isohexadecanoyl-CDPdiacylglycerol:sn-glycerol-3-phosphate 3-phosphatidyltransferase (rxn10264_c0), EC 2.7.8.5
   Glycerol-3-phosphate + CDP-1,2-diisohexadecanoylglycerol <=> CMP + Diisohexadecanoylphosphatidylglycerophosphate  (cytosol)
   Genes: Annotated_BL225C.CDS.7270 or Annotated_BL225C.CDS.7936

284. isohexadecanoyl-Phosphatidylglycerophosphate phosphohydrolase (rxn10270_c0), EC 3.1.3.27
   H2O + Diisohexadecanoylphosphatidylglycerophosphate => H+ + Phosphate + Diisohexadecanoylphosphatidylglycerol  (cytosol)
   Genes: Annotated_BL225C.CDS.10213

285. Lysophospholipase L1 (2-acylglycerophosphoethanolamine, n-C18:1) (periplasm) (rxn08809_c0), EC 3.1.1.5
   H2O + L-2-Lysophosphatidylethanolamine <=> H+ + octadecenoate + Glycerophosphoethanolamine  (cytosol)
   Genes: Annotated_BL225C.CDS.9786 or Annotated_BL225C.CDS.9158

286. Lysophospholipase L1 (2-acylglycerophosphoethanolamine, n-C12:0) (periplasm) (rxn08803_c0), EC 3.1.1.5
   H2O + 1-Acyl-sn-glycero-3-phosphoethanolamine dodecanoyl <=> H+ + Glycerophosphoethanolamine + ddca  (cytosol)
   Genes: Annotated_BL225C.CDS.9786 or Annotated_BL225C.CDS.9158

287. Lysophospholipase L1 (2-acylglycerophosphoethanolamine, n-C14:0) (periplasm) (rxn08804_c0), EC 3.1.1.5
   H2O + 1-Acyl-sn-glycero-3-phosphoethanolamine tetradecanoyl <=> H+ + Myristic acid + Glycerophosphoethanolamine  (cytosol)
   Genes: Annotated_BL225C.CDS.9786 or Annotated_BL225C.CDS.9158

288. Lysophospholipase L1 (2-acylglycerophosphoethanolamine, n-C14:1) (periplasm) (rxn08805_c0), EC 3.1.1.5
   H2O + 1-Acyl-sn-glycero-3-phosphoethanolamine tetradec-7-enoyl <=> tetradecenoate + H+ + Glycerophosphoethanolamine  (cytosol)
   Genes: Annotated_BL225C.CDS.9786 or Annotated_BL225C.CDS.9158

289. Lysophospholipase L1 (2-acylglycerophosphoethanolamine, n-C16:0) (periplasm) (rxn08806_c0), EC 3.1.1.5
   H2O + 1-Acyl-sn-glycero-3-phosphoethanolamine hexadecanoyl <=> H+ + Palmitate + Glycerophosphoethanolamine  (cytosol)
   Genes: Annotated_BL225C.CDS.9786 or Annotated_BL225C.CDS.9158

290. Lysophospholipase L1 (2-acylglycerophosphoglycerol, n-C16:0) (periplasm) (rxn08813_c0), EC 3.1.1.5
   H2O + 1-Acyl-sn-glycero-3-phosphoglycerol hexadecanoyl <=> H+ + Palmitate + Glycerophosphoglycerol  (cytosol)
   Genes: Annotated_BL225C.CDS.9786 or Annotated_BL225C.CDS.9158

291. Lysophospholipase L2 (2-acylglycerophosphoethanolamine, n-C16:0) (rxn08841_c0), EC 3.1.1.5
   H2O + 2-Acyl-sn-glycero-3-phosphoethanolamine (n-C16:0) <=> H+ + Palmitate + Glycerophosphoethanolamine  (cytosol)
   Genes: Annotated_BL225C.CDS.9786 or Annotated_BL225C.CDS.9158

292. Lysophospholipase L2 (2-acylglycerophosphoglycerol, n-C16:0) (rxn08848_c0), EC 3.1.1.5
   H2O + 2-Acyl-sn-glycero-3-phosphoglycerol hexadecanoyl <=> H+ + Palmitate + Glycerophosphoglycerol  (cytosol)
   Genes: Annotated_BL225C.CDS.9786 or Annotated_BL225C.CDS.9158

293. Glycerophosphodiester phosphodiesterase (Glycerophosphoglycerol) (rxn08669_c0), EC 3.1.4.46
   H2O + Glycerophosphoglycerol => Glycerol + Glycerol-3-phosphate  (cytosol)
   Genes: Annotated_BL225C.CDS.7954 or Annotated_BL225C.CDS.8264 or Annotated_BL225C.CDS.9926 or Annotated_BL225C.CDS.7843

294. Lysophospholipase L1 (2-acylglycerophosphoglycerol, n-C12:0) (periplasm) (rxn08810_c0), EC 3.1.1.5
   H2O + 1-Acyl-sn-glycero-3-phosphoglycerol dodecanoyl <=> H+ + Glycerophosphoglycerol + ddca  (cytosol)
   Genes: Annotated_BL225C.CDS.9786 or Annotated_BL225C.CDS.9158

295. Lysophospholipase L2 (2-acylglycerophosphoethanolamine, n-C12:0) (rxn08838_c0), EC 3.1.1.5
   H2O + 2-Acyl-sn-glycero-3-phosphoethanolamine dodecanoyl <=> H+ + Glycerophosphoethanolamine + ddca  (cytosol)
   Genes: Annotated_BL225C.CDS.9786 or Annotated_BL225C.CDS.9158

296. Lysophospholipase L1 (2-acylglycerophosphoethanolamine, n-C16:1) (periplasm) (rxn08807_c0), EC 3.1.1.5
   H2O + 1-Acyl-sn-glycero-3-phosphoethanolamine hexadec-9-enoyl <=> H+ + Glycerophosphoethanolamine + hexadecenoate  (cytosol)
   Genes: Annotated_BL225C.CDS.9786 or Annotated_BL225C.CDS.9158

297. Lysophospholipase L2 (2-acylglycerophosphoethanolamine, n-C14:0) (rxn08839_c0), EC 3.1.1.5
   H2O + 2-Acyl-sn-glycero-3-phosphoethanolamine tetradecanoyl <=> H+ + Myristic acid + Glycerophosphoethanolamine  (cytosol)
   Genes: Annotated_BL225C.CDS.9786 or Annotated_BL225C.CDS.9158

298. Lysophospholipase L2 (2-acylglycerophosphoethanolamine, n-C16:1) (rxn08842_c0), EC 3.1.1.5
   H2O + 2-Acyl-sn-glycero-3-phosphoethanolamine hexadec-9-enoyl <=> H+ + Glycerophosphoethanolamine + hexadecenoate  (cytosol)
   Genes: Annotated_BL225C.CDS.9786 or Annotated_BL225C.CDS.9158

299. Lysophospholipase L2 (2-acylglycerophosphoethanolamine, n-C18:0) (rxn08843_c0), EC 3.1.1.5
   H2O + 2-Acyl-sn-glycero-3-phosphoethanolamine (n-C18:0) <=> H+ + Glycerophosphoethanolamine + ocdca  (cytosol)
   Genes: Annotated_BL225C.CDS.9786 or Annotated_BL225C.CDS.9158

300. Lysophospholipase L2 (2-acylglycerophosphoethanolamine, n-C18:1) (rxn08844_c0), EC 3.1.1.5
   H2O + 2-Acyl-sn-glycero-3-phosphoethanolamine octadec-11-enoyl <=> H+ + octadecenoate + Glycerophosphoethanolamine  (cytosol)
   Genes: Annotated_BL225C.CDS.9786 or Annotated_BL225C.CDS.9158

301. Lysophospholipase L1 (2-acylglycerophosphoglycerol, n-C18:1) (periplasm) (rxn08816_c0), EC 3.1.1.5
   H2O + 1-Acyl-sn-glycero-3-phosphoglycerol octadec-11-enoyl <=> H+ + octadecenoate + Glycerophosphoglycerol  (cytosol)
   Genes: Annotated_BL225C.CDS.9786 or Annotated_BL225C.CDS.9158

302. Lysophospholipase L1 (2-acylglycerophosphoglycerol, n-C14:0) (periplasm) (rxn08811_c0), EC 3.1.1.5
   H2O + 1-Acyl-sn-glycero-3-phosphoglycerol tetradecanoyl <=> H+ + Myristic acid + Glycerophosphoglycerol  (cytosol)
   Genes: Annotated_BL225C.CDS.9786 or Annotated_BL225C.CDS.9158

303. Lysophospholipase L1 (2-acylglycerophosphoglycerol, n-C14:1) (periplasm) (rxn08812_c0), EC 3.1.1.5
   H2O + 1-Acyl-sn-glycero-3-phosphoglycerol tetradec-7-enoyl <=> tetradecenoate + H+ + Glycerophosphoglycerol  (cytosol)
   Genes: Annotated_BL225C.CDS.9786 or Annotated_BL225C.CDS.9158

304. Lysophospholipase L1 (2-acylglycerophosphoglycerol, n-C16:1) (periplasm) (rxn08814_c0), EC 3.1.1.5
   H2O + 1-Acyl-sn-glycero-3-phosphoglycerol hexadec-9-enoyl <=> H+ + Glycerophosphoglycerol + hexadecenoate  (cytosol)
   Genes: Annotated_BL225C.CDS.9786 or Annotated_BL225C.CDS.9158

305. Lysophospholipase L1 (2-acylglycerophosphoglycerol, n-C18:0) (periplasm) (rxn08815_c0), EC 3.1.1.5
   H2O + 1-Acyl-sn-glycero-3-phosphoglycerol octadecanoyl <=> H+ + Glycerophosphoglycerol + ocdca  (cytosol)
   Genes: Annotated_BL225C.CDS.9786 or Annotated_BL225C.CDS.9158

306. Lysophospholipase L2 (2-acylglycerophosphoglycerol, n-C18:0) (rxn08850_c0), EC 3.1.1.5
   H2O + 2-Acyl-sn-glycero-3-phosphoglycerol octadecanoyl <=> H+ + Glycerophosphoglycerol + ocdca  (cytosol)
   Genes: Annotated_BL225C.CDS.9786 or Annotated_BL225C.CDS.9158

307. Lysophospholipase L2 (2-acylglycerophosphoglycerol, n-C12:0) (rxn08845_c0), EC 3.1.1.5
   H2O + 2-Acyl-sn-glycero-3-phosphoglycerol dodecanoyl <=> H+ + Glycerophosphoglycerol + ddca  (cytosol)
   Genes: Annotated_BL225C.CDS.9786 or Annotated_BL225C.CDS.9158

308. Lysophospholipase L2 (2-acylglycerophosphoglycerol, n-C14:0) (rxn08846_c0), EC 3.1.1.5
   H2O + 2-Acyl-sn-glycero-3-phosphoglycerol tetradecanoyl <=> H+ + Myristic acid + Glycerophosphoglycerol  (cytosol)
   Genes: Annotated_BL225C.CDS.9786 or Annotated_BL225C.CDS.9158

309. Lysophospholipase L2 (2-acylglycerophosphoglycerol, n-C16:1) (rxn08849_c0), EC 3.1.1.5
   H2O + 2-Acyl-sn-glycero-3-phosphoglycerol hexadec-9-enoyl <=> H+ + Glycerophosphoglycerol + hexadecenoate  (cytosol)
   Genes: Annotated_BL225C.CDS.9786 or Annotated_BL225C.CDS.9158

310. Lysophospholipase L2 (2-acylglycerophosphoglycerol, n-C18:1) (rxn08851_c0), EC 3.1.1.5
   H2O + 2-Acyl-sn-glycero-3-phosphoglycerol octadec-11-enoyl <=> H+ + octadecenoate + Glycerophosphoglycerol  (cytosol)
   Genes: Annotated_BL225C.CDS.9786 or Annotated_BL225C.CDS.9158

311. fatty-acid--CoA ligase (octadecenoate) (rxn09448_c0)
   CoA + H+ + ATP + octadecenoate => PPi + AMP + Octadecenoyl-CoA  (cytosol)
   Genes: Annotated_BL225C.CDS.7927 or Annotated_BL225C.CDS.7267 or Annotated_BL225C.CDS.7644 or Annotated_BL225C.CDS.8576

312. fatty-acid--CoA ligase (hexadecenoate), peroxisomal (rxn09450_c0)
   CoA + H+ + ATP + hexadecenoate => PPi + AMP + Hexadecenoyl-CoA  (cytosol)
   Genes: Annotated_BL225C.CDS.7927 or Annotated_BL225C.CDS.7267 or Annotated_BL225C.CDS.7644 or Annotated_BL225C.CDS.8576

313. stearoyl-1-acylglycerol-3-phosphate O-acyltransferase (rxn10213_c0), EC 2.3.1.51
   1-octadecanoyl-sn-glycerol 3-phosphate + strcoa => CoA + 1,2-dioctadecanoyl-sn-glycerol 3-phosphate  (cytosol)
   Genes: Annotated_BL225C.CDS.7271 or Annotated_BL225C.CDS.7185

314. 3-oxoacyl-[acyl-carrier-protein] reductase (n-C16:1) (rxn07991), EC 1.1.1.100
   NADPH + H+ + 3-oxo-cis-palm-9-eoyl-[acyl-carrier protein] <=> NADP + (R)-3-hydroxy-cis-palm-9-eoyl-[acyl-carrier protein]  (cytosol)
   Genes: Annotated_BL225C.CDS.11561

315. 3-hydroxyacyl-[acyl-carrier-protein] dehydratase (n-C16:1) (rxnNDBS1)
   (R)-3-hydroxy-cis-palm-9-eoyl-[acyl-carrier protein] <=> H2O + cpdNFIM1  (cytosol)
   Genes: Annotated_BL225C.CDS.11561

316. LPS heptose kinase I (LPS core synthesis) (rxn08708_c0)
   ATP + heptosyl-heptosyl-kdo2-lipidA => ADP + phospho-heptosyl-heptosyl-kdo2-lipidA  (cytosol)
   Genes: unknown gene

317. heptosyltransferase III (LPS core synthesis) (rxn08712_c0)
   ADP-L-glycero-D-manno-heptose + phospho-heptosyl-heptosyl-kdo2-lipidA => ADP + heptosyl-phospho-heptosyl-heptosyl-kdo2-lipidA  (cytosol)
   Genes: unknown gene

318. LPS heptose kinase II (LPS core synthesis) (rxn08709_c0)
   ATP + heptosyl-phospho-heptosyl-heptosyl-kdo2-lipidA => ADP + phospho-heptosyl-phospho-heptosyl-heptosyl-kdo2-lipidA  (cytosol)
   Genes: unknown gene

319. 3-deoxy-D-manno-octulosonic acid transferase III (LPS core biosynthesis) (rxn08954_c0)
   CMP-KDO + phospho-heptosyl-phospho-heptosyl-heptosyl-kdo2-lipidA => CMP + kdo-phospho-heptosyl-phospho-heptosyl-heptosyl-kdo2-lipidA  (cytosol)
   Genes: unknown gene

320. rhamnosyltransferase I (LPS core biosynthesis) (rxn09225_c0)
   kdo-phospho-heptosyl-phospho-heptosyl-heptosyl-kdo2-lipidA + dTDP-rhamnose => inner core oligosaccharide lipid A + dTDP  (cytosol)
   Genes: unknown gene

321. NAD kinase (dTTP) (rxn10060_c0), EC 2.7.1.23
   NAD + TTP <=> NADP + dTDP  (cytosol)
   Genes: Annotated_BL225C.CDS.8098

322. glucosyltransferase I (LPS core synthesis) (rxn08618_c0)
   UDP-glucose + inner core oligosaccharide lipid A => UDP + glucosyl-inner core oligosaccharide lipid A  (cytosol)
   Genes: Annotated_BL225C.CDS.8377 or Annotated_BL225C.CDS.8378 or Annotated_BL225C.CDS.8379

323. galactosyltransferase I (LPS core synthesis) (rxn08583_c0)
   UDP-glucose + glucosyl-inner core oligosaccharide lipid A => UDP + galactosyl-glucosyl-inner core oligosaccharide lipid A  (cytosol)
   Genes: unknown gene

324. glucosyltransferase II (LPS core synthesis) (rxn08619_c0)
   UDP-glucose + galactosyl-glucosyl-inner core oligosaccharide lipid A => UDP + glucosyl-galactosyl-glucosyl-inner core oligosaccharide lipid A  (cytosol)
   Genes: Annotated_BL225C.CDS.8377 or Annotated_BL225C.CDS.8378 or Annotated_BL225C.CDS.8379